One subsystem of KBase model GCF_000016185.1, a genome-scale metabolic model of Rhodospirillum centenum SW: 4 reactions and 3 genes.
The model file names no subsystems; reactions are grouped by the subsystem or pathway that their identifiers have in BiGG, VMH, KEGG or MetaCyc, so a group may be only a fragment of its pathway.

1. L-lysine carboxy-lyase (cadaverine-forming), EC 4.1.1.18
   L-Lysine + H+ → CO2 + Cadaverine  (cytosol)
   Genes: RC1_RS06485
   KEGG R00462

2. 6-Amino-2-oxohexanoate cyclation
   2-Oxo-6-aminocaproate → H2O + H+ + delta1-Piperideine-2-carboxylate  (cytosol)
   KEGG R04175

3. L-Lysine 2,3-aminomutase, EC 5.4.3.2
   L-Lysine ⇌ L-beta-Lysine  (cytosol)
   Genes: RC1_RS12020
   KEGG R00461

4. Butanoyl-CoA:(acceptor) 2,3-oxidoreductase, EC 1.3.1.44, 1.3.8.1
   NADH + H+ + Crotonyl-CoA → NAD + Butyryl-CoA  (cytosol)
   Genes: RC1_RS01780
   KEGG R01171

Genes: RC1_RS06485, RC1_RS12020, RC1_RS01780

Subsystem: Lysine degradation